iCN718 strain model 470.3362: Pantothenate and CoA biosynthesis
Organism: Acinetobacter baumannii strain 470.3362
11 reactions and 10 genes.

1. Acetolactate synthase (ACLS), EC 2.2.1.6
   H+ + 2 Pyruvate → (S)-2-Acetolactate + CO2  (cytosol)
   Genes: ABAYE2836 or (ABAYE3239 and ABAYE3240)

2. 3-methyl-2-oxobutanoate hydroxymethyltransferase (MOHMT), EC 2.1.2.11
   3-Methyl-2-oxobutanoate + H2O + 5,10-Methylenetetrahydrofolate → 2-Dehydropantoate + 5,6,7,8-Tetrahydrofolate  (cytosol)
   Genes: ABAYE3175

3. 2-dehydropantoate 2-reductase (DPR), EC 1.1.1.169
   2-Dehydropantoate + H+ + NADPH → NADP+ + (R)-Pantoate  (cytosol)
   Genes: ABAYE3238

4. Pantoate---beta-alanine ligase (PBAL), EC 6.3.2.1
   Beta-Alanine + ATP C10H12N5O13P3 + (R)-Pantoate → AMP C10H12N5O7P + 2 H+ + (R)-Pantothenate + Diphosphate  (cytosol)
   Genes: ABAYE3174

5. Pantothenate kinase (PNTK), EC 2.7.1.33
   ATP C10H12N5O13P3 + (R)-Pantothenate → D-4'-Phosphopantothenate + ADP C10H12N5O10P2 + H+  (cytosol)
   Genes: ABAYE3016

6. Phosphopantothenate-cysteine ligase (PPNCL2), EC 6.3.2.5
   D-4'-Phosphopantothenate + CTP C9H12N3O14P3 + L-Cysteine → N-((R)-4-Phosphopantothenoyl)-L-cysteine + CMP C9H12N3O8P + H+ + Diphosphate  (cytosol)
   Genes: ABAYE0524

7. Phosphopantothenoylcysteine decarboxylase (PPCDC), EC 4.1.1.36
   N-((R)-4-Phosphopantothenoyl)-L-cysteine + H+ → CO2 + Pantetheine 4'-phosphate  (cytosol)
   Genes: ABAYE0524

8. Pantetheine-phosphate adenylyltransferase (PTPATi), EC 2.7.7.3
   ATP C10H12N5O13P3 + H+ + Pantetheine 4'-phosphate → Dephospho-CoA + Diphosphate  (cytosol)
   Genes: ABAYE2969

9. Dephospho-CoA kinase (DPCOAK), EC 2.7.1.24
   ATP C10H12N5O13P3 + Dephospho-CoA → ADP C10H12N5O10P2 + CoA + H+  (cytosol)
   Genes: ABAYE3447

10. ATP:pantothenoyl-L-cysteine 4'-phosphotransferase (APCPT), EC 2.7.1.33
   ATP C10H12N5O13P3 + N-Pantothenoylcysteine → N-((R)-4-Phosphopantothenoyl)-L-cysteine + ADP C10H12N5O10P2 + H+  (cytosol)
   Genes: ABAYE3016

11. ATP:pantetheine 4'-phosphotransferase (APNPT), EC 2.7.1.33, 2.7.1.34
   ATP C10H12N5O13P3 + Pantetheine → ADP C10H12N5O10P2 + H+ + Pantetheine 4'-phosphate  (cytosol)
   Genes: ABAYE3016